Carbohydrates and related molecules in an organism or community that the file does not name
Subsystem of SRR9220772.asm1 (Gibbons-Lab/2021_microbiome_course_data), a genome-scale metabolic model of an organism or community that the file does not name. It holds 6 reactions and 4 genes.
The model file names no subsystems; reactions are grouped by the subsystem or pathway that their identifiers have in BiGG, VMH, KEGG or MetaCyc, so a group may be only a fragment of its pathway.

- L-Arabinose + H+ + NADPH <=> L Arabinitol + NADP+ in the cytosol. Arabinose reductase (EC 1.1.1.2, 1.1.1.21), encoded by k141_17_108. MetaNetX MNXR95911.
- ATP + D Gluconate <=> 6-Phospho-D-gluconate + ADP + H+ in the cytosol. Gluconokinase (EC 2.7.1.12), no gene assigned. Rhea 19433, 19434; KEGG R01737; MetaNetX MNXR100390.
- Alpha L Arabinan + 3 H2O => 3 L-Arabinose in the extracellular space. Alpha N arabinofuranosidase, encoded by k141_18_536. MetaNetX MNXR100955.
- 2-Methylcitrate <=> Methylisocitrate in the cytosol. Methyl cis aconitase, no gene assigned. MetaNetX MNXR95385.
- Dextrin + 2 H2O => 2 D-Glucose in the cytosol. Maltodextrin glucosidase  dextrin, encoded by k141_11_43. MetaNetX MNXR101624.
- H+ + L-tartrate => CO2 + (R)-Glycerate in the cytosol. Tartrate decarboxylase (EC 4.1.1.73), encoded by k141_17_43. Rhea 13317, 13318; KEGG R01751; MetaNetX MNXR104719.